Reactions with no subsystem in [Clostridium] sp. CAG:575 (metagenomic species pangenome msp_1198) (part 1 of 2)
Subsystem of Gut microbiome atlas model msp_1198, a genome-scale metabolic model of [Clostridium] sp. CAG:575 (metagenomic species pangenome msp_1198). It holds 390 reactions.

1. Triphosphate phosphohydrolase (rxn00106), EC 3.6.1.25, 3.6.1.1
   Phosphate + PPi → H2O + Triphosphate  (cytosol)

2. adenylate kinase (Inorganic triphosphate) (rxn10052), EC 2.7.4.3
   AMP + H+ + Triphosphate ⇌ ADP + PPi  (cytosol)

3. Adenosine 3',5'-bisphosphate 3'(2')-phosphohydrolase (rxn00137), EC 3.1.3.7
   H2O + Adenosine 3-5-bisphosphate → Phosphate + AMP + H+  (cytosol)

4. ATP:D-fructose 6-phosphotransferase (rxn00547), EC 2.7.1.1, 2.7.1.4
   ATP + D-Fructose → ADP + D-fructose-6-phosphate  (cytosol)

5. Pyrophosphate:D-fructose-6-phosphate 1-phosphotransferase (rxn00551), EC 2.7.1.90
   PPi + D-fructose-6-phosphate → Phosphate + H+ + D-fructose-1,6-bisphosphate  (cytosol)

6. CTP:D-fructose-6-phosphate 1-phosphotransferase (rxn00554), EC 2.7.1.11
   CTP + D-fructose-6-phosphate → CDP + D-fructose-1,6-bisphosphate  (cytosol)

7. CTP:pyruvate O2-phosphotransferase (rxn00411), EC 2.7.1.40
   Phosphoenolpyruvate + CDP → Pyruvate + CTP  (cytosol)

8. Cystathionine L-homocysteine-lyase (deaminating) (rxn00950), EC 4.4.1.8
   H2O + Cystathionine ⇌ NH3 + Pyruvate + Homocysteine  (cytosol)

9. pyruvate:[dihydrolipoyllysine-residue (rxn01242), EC 1.2.4.1
   Pyruvate + H+ + Lipoamide → CO2 + S-Acetyldihydrolipoamide  (cytosol)

10. rxn05938, EC 1.2.7.1
   CoA + Pyruvate + Oxidizedferredoxin → CO2 + Acetyl-CoA + H+ + Reducedferredoxin  (cytosol)

11. Acetyl-CoA:maltose O-acetyltransferase (rxn01133), EC 2.3.1.79
   Acetyl-CoA + Maltose → CoA + Acetyl-maltose  (cytosol)

12. Acetyl-CoA:kanamycin-B N6'-acetyltransferase (rxn01379), EC 2.3.1.82
   Acetyl-CoA + Bekanamycin → CoA + H+ + N6'-Acetylkanamycin-B  (cytosol)

13. Acyl-CoA:beta-D-galactoside 6-acetyltransferase (rxn06190), EC 2.3.1.18
   Acetyl-CoA + beta-D-Galactoside → CoA + 6-Acetyl-beta-D-galactoside  (cytosol)

14. Acetyl-CoA:carbon-dioxide ligase (ADP-forming) (rxn06673), EC 6.4.1.2
   Acetyl-CoA + Carboxybiotin-carboxyl-carrier protein → Malonyl-CoA + Holo-[carboxylase]  (cytosol)

15. Biomass_Bacteria
   54.613 H2O + 59.98 ATP + 0.001787 NAD + 4.5e-05 NADH + 0.000335 NADPH + 0.000112 NADP + 0.000168 CoA + 0.01128 NH3 + 0.000223 FAD + 0.000223 Pyridoxal phosphate + 0.000223 S-Adenosyl-L-methionine + 0.000279 Acetyl-CoA + 0.2557 L-Glutamate + 0.000223 Heme + 0.003008 Mn2+ + 0.5953 Glycine + 0.003008 Zn2+ + 0.4991 L-Alanine + 0.2091 GTP + 0.3334 L-Lysine + 0.2342 L-Aspartate + 0.000223 GSH + 0.00376 Sulfate + 0.2874 L-Arginine + 0.1298 CTP + 0.2557 L-Glutamine + 0.2097 L-Serine + 0.000223 TPP + 0.003008 Cu2+ + 0.1493 L-Methionine + 0.1401 UTP + 0.004512 Ca2+ + 0.05523 L-Tryptophan + 0.18 L-Phenylalanine + 0.134 L-Tyrosine + 3.1e-05 Malonyl-CoA + 9.8e-05 Succinyl-CoA + 0.08899 L-Cysteine + 0.000223 Tetrahydrofolate + 0.004512 Cl- + 0.4378 L-Leucine + 0.02481 dATP + 0.03327 Putrescine + 0.0921 L-Histidine + 0.000223 5-10-Methylenetetrahydrofolate + 0.2148 L-Proline + 0.2342 L-Asparagine + 0.003008 Co2+ + 0.4119 L-Valine + 0.2465 L-Threonine + 0.000223 10-Formyltetrahydrofolate + 0.000223 Chorismate + 0.000223 Riboflavin + 0.02561 dGTP + 0.007519 Mg + 0.006744 Spermidine + 0.2823 L-Isoleucine + 0.000223 5-Methyltetrahydrofolate + 0.02561 dCTP + 0.02481 TTP + 0.000223 Siroheme + 5.5e-05 Bactoprenyl diphosphate + 0.006767 Fe2+ + 0.006767 fe3 + 0.001345 two linked disacharide tripeptide murein units (uncrosslinked, middle of chain) + 0.000605 two disacharide linked murein units, tripeptide crosslinked tetrapeptide (A2pm->D-ala) (middle of chain) + 0.005381 two linked disacharide tetrapeptide murein units (uncrosslinked, middle of chain) + 0.005448 two disacharide linked murein units, tetrapeptide corsslinked tetrapeptide (A2pm->D-ala) (middle of chain) + 0.000673 three disacharide linked murein units (tetrapeptide crosslinked tetrapeptide (A2pm->D-ala) & tetrapeptide corsslinked tetrapeptide (A2pm->D-ala)) (middle of chain) → 59.81 ADP + 58.8062 Phosphate + 0.7498 PPi + 59.81 H+ + Biomass  (cytosol)

16. biotin-carboxyl-carrier-protein:carbon-dioxide ligase (ADP-forming) (rxn06672), EC 6.3.4.14
   ATP + H2CO3 + Holo-[carboxylase] ⇌ ADP + Phosphate + H+ + Carboxybiotin-carboxyl-carrier protein  (cytosol)

17. D-glucose O-acetyltransferase (rxn08607), EC 2.3.1.79
   Acetyl-CoA + D-Glucose → CoA + 6-Acetyl-D-glucose  (cytosol)

18. Acetyl-CoA:histone acetyltransferase (rxn11984), EC 2.3.1.48
   Acetyl-CoA + Histone-L-lysine → CoA + Acetylhistone  (cytosol)

19. 2-oxoglutarate synthase (rev) (rxn05939), EC 1.2.7.3
   CO2 + H+ + Succinyl-CoA + Reducedferredoxin ⇌ CoA + 2-Oxoglutarate + Oxidizedferredoxin  (cytosol)

20. 2-oxobutanoate:ferredoxin 2-oxidoreductase (CoA-propionylating) (rxn05940), EC 1.2.7.1, 1.2.7.2
   CoA + 2-Oxobutyrate + Oxidizedferredoxin ⇌ CO2 + H+ + Propionyl-CoA + Reducedferredoxin  (cytosol)

21. PDH2 (rxn10951), EC 1.2.7.1
   CoA + Pyruvate + FMN + H+ → CO2 + Acetyl-CoA + FMNH2  (cytosol)

22. TMDSf (rxn11007), EC 2.1.1.45
   5-10-Methylenetetrahydrofolate + dUMP + FMNH2 ⇌ FMN + Tetrahydrofolate + dTMP  (cytosol)

23. 5,6,7,8-Tetrahydrofolate:NAD+ oxidoreductase (rxn00685), EC 1.5.1.3
   NAD + Tetrahydrofolate → NADH + 3 H+ + Folate  (cytosol)

24. 5,6,7,8-Tetrahydrofolate:NADP+ oxidoreductase (rxn00687), EC 1.5.1.3
   NADP + Tetrahydrofolate → NADPH + 3 H+ + Folate  (cytosol)

25. glycine-cleavage system (lipoamide) irreversible, mitochondrial (rxn09498), EC 2.1.2.10
   Tetrahydrofolate + S-aminomethyldihydrolipoamide ⇌ NH3 + 5-10-Methylenetetrahydrofolate + Dihydrolipoamide  (cytosol)

26. 5,10-Methylenetetrahydrofolate:tRNA-UpsiC (rxn06459), EC 2.1.1.74
   5-10-Methylenetetrahydrofolate + FADH2 + tRNA UpsiC → FAD + Tetrahydrofolate + tRNA TpsiC  (cytosol)

27. Hypothetical enzyme (rxn13147)
   H2O + Pyruvate + Glyceraldehyde3-phosphate → Phosphate + CO2 + 1-Deoxy-D-xylulose  (cytosol)

28. thiazole synthesis from xylulose (rxn10816)
   L-Tyrosine + L-Cysteine + 1-Deoxy-D-xylulose → H2O + CO2 + NH3 + Pyruvate + 2 H+ + 4-Methyl-5--2-hydroxyethyl-thiazole + 4-Hydroxy-benzylalcohol  (cytosol)

29. rxn90004, EC 2.7.1.40
   Pyruvate + dCTP ⇌ Phosphoenolpyruvate + dCDP  (cytosol)

30. UTP:pyruvate O2-phosphotransferase (rxn00460), EC 2.7.1.40
   UDP + Phosphoenolpyruvate → Pyruvate + UTP  (cytosol)

31. rxn90005, EC 2.7.1.40
   Pyruvate + TTP ⇌ Phosphoenolpyruvate + dTDP  (cytosol)

32. ITP:pyruvate O2-phosphotransferase (rxn00517), EC 2.7.1.40
   Phosphoenolpyruvate + IDP → Pyruvate + ITP  (cytosol)

33. ITP:D-fructose-6-phosphate 1-phosphotransferase (rxn00557), EC 2.7.1.11
   ITP + D-fructose-6-phosphate → IDP + D-fructose-1,6-bisphosphate  (cytosol)

34. adentylate kinase (ITP) (rxn08067), EC 2.7.4.3
   AMP + ITP ⇌ ADP + IDP  (cytosol)

35. ITP:Sedoheptulose 7-phosphate 1-phosphotransferase (rxn01348), EC 2.7.1.11
   ITP + Sedoheptulose7-phosphate → IDP + Sedoheptulose 1,7-bisphosphate  (cytosol)

36. UTP:D-fructose-6-phosphate 1-phosphotransferase (rxn00556), EC 2.7.1.11
   UTP + D-fructose-6-phosphate → UDP + D-fructose-1,6-bisphosphate  (cytosol)

37. UTP:Sedoheptulose 7-phosphate 1-phosphotransferase (rxn01347), EC 2.7.1.11
   UTP + Sedoheptulose7-phosphate → UDP + Sedoheptulose 1,7-bisphosphate  (cytosol)

38. UDP-N-acetylglucosamine diphosphorylase (rxn09486), EC 2.7.7.23
   UTP + N-Acetyl-D-glucosamine1-phosphate ⇌ PPi + UDP-N-acetyl-D-galactosamine  (cytosol)

39. UDP-N-acetyl-D-galactosamine pyrophosphohydrolase (periplasm) (rxn09340), EC 3.6.1.45
   H2O + UDP-N-acetyl-D-galactosamine → UMP + N-Acetyl-D-galactosamine 1-phosphate  (cytosol)

40. UDPMurAc(oyl-L-Ala-D-gamma-Glu-L-Lys-D-Ala-D-Ala):undecaprenyl- (rxn03902), EC 2.7.8.13
   Undecaprenylphosphate + UDP-N-acetylmuramoyl-L-alanyl-D-glutamyl-L-lysyl-D-alanyl-D-alanine ⇌ UMP + N-acetylmuramoyl-L-alanyl-D-glutamyl-L-lysyl-D-alanyl-D-alanine-diphosphoundecaprenol  (cytosol)

41. UDP-N-acetylglucosamine-N-acetylmuramyl-(pentapeptide)pyrophosphoryl-undecaprenol N-acetylglucosamine transferase (rxn03405), EC 2.4.1.227
   UDP-N-acetylglucosamine + N-acetylmuramoyl-L-alanyl-D-glutamyl-L-lysyl-D-alanyl-D-alanine-diphosphoundecaprenol ⇌ UDP + Undecaprenyl-diphospho-N-acetylmuramoyl-(N-acetylglucosamine)-L-alanyl-D-glutamyl-L-lysyl-D-alanyl-D-alanine  (cytosol)

42. Undecaprenyl-diphospho-N-acetylmuramoyl-(N-acetylglucosamine)- (rxn03406), EC 6.3.1.2
   ATP + NH3 + Undecaprenyl-diphospho-N-acetylmuramoyl-(N-acetylglucosamine)-L-alanyl-D-glutamyl-L-lysyl-D-alanyl-D-alanine → ADP + Phosphate + H+ + Undecaprenyl-diphospho-N-acetylmuramoyl-(N-acetylglucosamine)-L-alanyl-D-glutaminyl-L-lysyl-D-alanyl-D-alanine  (cytosol)

43. L-Alanyl-tRNA:UDP-N-acetylmuramoyl-L-alanyl-D-glutamyl-L-lysyl-D- (rxn06836), EC 2.3.2.10
   Undecaprenyl-diphospho-N-acetylmuramoyl-(N-acetylglucosamine)-L-alanyl-D-glutaminyl-L-lysyl-D-alanyl-D-alanine + 5 Glycyl-tRNA(Gly) → 5 H+ + Undecaprenyl-diphospho-N-acetylmuramoyl-(N-acetylglucosamine)-L- alanyl-D-glutaminyl-L-lysyl-(glycyl)5-D-alanyl-D-alanine + 5 tRNA(Gly)  (cytosol)

44. L-Alanyl-tRNA:UDP-N-acetylmuramoyl-L-alanyl-D-glutamyl-L-lysyl-D- (rxn06837), EC 2.3.2.10
   4 H+ + Undecaprenyl-diphospho-N-acetylmuramoyl-(N-acetylglucosamine)-L- alanyl-D-isoglutaminyl-L-lysyl-(glycyl)5-D-alanyl-D-alanine + 5 tRNA(Gly) → Undecaprenyl-diphospho-N-acetylmuramoyl-(N-acetylglucosamine)-L-alanyl-D-isoglutaminyl-L-lysyl-D-alanyl-D-alanine + 5 Glycyl-tRNA(Gly)  (cytosol)

45. L-Alanyl-tRNA:UDP-N-acetylmuramoyl-L-alanyl-D-glutamyl-L-lysyl-D- (rxn06838), EC 2.3.2.10
   Undecaprenyl-diphospho-N-acetylmuramoyl-(N-acetylglucosamine)-L-alanyl-D-glutaminyl-meso-2,6-diaminopimeloyl-D-alanyl-D-alanine + 5 Glycyl-tRNA(Gly) → 5 H+ + Undecaprenyl-diphospho-N-acetylmuramoyl-(N-acetylglucosamine)-L- alanyl-D-glutaminyl-meso-2,6-diaminopimeloyl-(glycyl)5-D-alanyl-D- alanine + 5 tRNA(Gly)  (cytosol)

46. 4-hydroxy-benzyl-alcohol dehydrogenase (rxn12239)
   NAD + 4-Hydroxy-benzylalcohol ⇌ NADH + H+ + p-Hydroxybenzaldehyde  (cytosol)

47. CTP:Sedoheptulose 7-phosphate 1-phosphotransferase (rxn01346), EC 2.7.1.11
   CTP + Sedoheptulose7-phosphate → CDP + Sedoheptulose 1,7-bisphosphate  (cytosol)

48. CDP-diacylglycerol synthetase (n-C12:0) (rxn08306), EC 2.7.7.41
   CTP + 1,2-didodecanoyl-sn-glycerol 3-phosphate ⇌ PPi + CDP-1,2-didodecanoylglycerol  (cytosol)

49. Phosphatidylglycerol synthase (n-C12:0) (rxn09108), EC 2.7.8.5
   Glycerol-3-phosphate + CDP-1,2-didodecanoylglycerol ⇌ CMP + Phosphatidylglycerophosphate didodecanoyl  (cytosol)

50. CDP-diacylglycerol synthetase (n-C14:0) (rxn08307), EC 2.7.7.41
   CTP + 1,2-ditetradecanoyl-sn-glycerol 3-phosphate ⇌ PPi + CDP-1,2-ditetradecanoylglycerol  (cytosol)

51. Phosphatidylglycerol synthase (n-C14:0) (rxn09109), EC 2.7.8.5
   Glycerol-3-phosphate + CDP-1,2-ditetradecanoylglycerol ⇌ CMP + Phosphatidylglycerophosphate ditetradecanoyl  (cytosol)

52. CDP-diacylglycerol synthetase (n-C14:1) (rxn08308), EC 2.7.7.41
   CTP + 1,2-ditetradec-7-enoyl-sn-glycerol 3-phosphate ⇌ PPi + CDP-1,2-ditetradec-7-enoylglycerol  (cytosol)

53. Phosphatidylglycerol synthase (n-C14:1) (rxn09110), EC 2.7.8.5
   Glycerol-3-phosphate + CDP-1,2-ditetradec-7-enoylglycerol ⇌ CMP + Phosphatidylglycerophosphate ditetradec-7-enoyl  (cytosol)

54. CDP-diacylglycerol synthetase (n-C16:0) (rxn08309), EC 2.7.7.41
   CTP + 1,2-dihexadecanoyl-sn-glycerol 3-phosphate ⇌ PPi + CDP-1,2-dihexadecanoylglycerol  (cytosol)

55. Phosphatidylglycerol synthase (n-C16:0) (rxn09111), EC 2.7.8.5
   Glycerol-3-phosphate + CDP-1,2-dihexadecanoylglycerol → CMP + Phosphatidylglycerophosphate dihexadecanoyl  (cytosol)

56. CDP-diacylglycerol synthetase (n-C16:1) (rxn08310), EC 2.7.7.41
   CTP + 1,2-dihexadec-9-enoyl-sn-glycerol 3-phosphate ⇌ PPi + CDP-1,2-dihexadec-9-enoylglycerol  (cytosol)

57. Phosphatidylglycerol synthase (n-C16:1) (rxn09112), EC 2.7.8.5
   Glycerol-3-phosphate + CDP-1,2-dihexadec-9-enoylglycerol ⇌ CMP + Phosphatidylglycerophosphate dihexadec-9-enoyl  (cytosol)

58. CDP-diacylglycerol synthetase (n-C18:0) (rxn08311), EC 2.7.7.41
   CTP + 1,2-dioctadecanoyl-sn-glycerol 3-phosphate ⇌ PPi + CDP-1,2-dioctadecanoylglycerol  (cytosol)

59. Phosphatidylglycerol synthase (n-C18:0) (rxn09113), EC 2.7.8.5
   Glycerol-3-phosphate + CDP-1,2-dioctadecanoylglycerol ⇌ CMP + Phosphatidylglycerophosphate dioctadecanoyl  (cytosol)

60. CDP-diacylglycerol synthetase (n-C18:1) (rxn08312), EC 2.7.7.41
   CTP + 1,2-dioctadec-11-enoyl-sn-glycerol 3-phosphate ⇌ PPi + CDP-1,2-dioctadec-11-enoylglycerol  (cytosol)

61. Phosphatidylglycerol synthase (n-C18:1) (rxn09114), EC 2.7.8.5
   Glycerol-3-phosphate + CDP-1,2-dioctadec-11-enoylglycerol ⇌ CMP + Phosphatidylglycerophosphate dioctadec-11-enoyl  (cytosol)

62. ribonucleoside-triphosphate reductase (CTP) (flavodoxin) (rxn09237)
   CTP + flavodoxin (reduced) ⇌ H2O + dCTP + flavodoxin (oxidized)  (cytosol)

63. flavodoxin reductase (NADPH) (rxn08519), EC 1.18.1.2
   NADPH + H+ + flavodoxin (oxidized) ⇌ NADP + flavodoxin (reduced)  (cytosol)

64. ribonucleoside-triphosphate reductase (ATP) (flavodoxin) (rxn09235)
   ATP + flavodoxin (reduced) ⇌ H2O + dATP + flavodoxin (oxidized)  (cytosol)

65. rxn90003, EC 2.7.2.3
   H+ + dATP + 3-Phosphoglycerate ⇌ dADP + 1,3-Bisphospho-D-glycerate  (cytosol)

66. rxn90002, EC 2.7.2.3
   H+ + 3-Phosphoglycerate + dGTP ⇌ 1,3-Bisphospho-D-glycerate + dGDP  (cytosol)

67. mevalonate kinase (ctp) (rxn09616), EC 2.7.1.36
   CTP + Mevalonic acid → CDP + 5-phosphomevalonate  (cytosol)

68. phosphopantothenate-cysteine ligase (rxn10003), EC 6.3.2.5
   CTP + L-Cysteine + 4-phosphopantothenate → Phosphate + H+ + CDP + (R)-4'-Phosphopantothenoyl-L-cysteine  (cytosol)

69. isoheptadecanoyl-phosphatidate cytidylyltransferase (rxn10220), EC 2.7.7.41
   CTP + 1,2-diisoheptadecanoyl-sn-glycerol 3-phosphate ⇌ PPi + CDP-1,2-diisoheptadecanoylglycerol  (cytosol)

70. isoheptadecanoyl-CDPdiacylglycerol:sn-glycerol-3-phosphate 3-phosphatidyltransferase (rxn10259), EC 2.7.8.5
   Glycerol-3-phosphate + CDP-1,2-diisoheptadecanoylglycerol → CMP + Diisoheptadecanoylphosphatidylglycerophosphate  (cytosol)

71. anteisoheptadecanoyl-phosphatidate cytidylyltransferase (rxn10221), EC 2.7.7.41
   CTP + 1,2-dianteisoheptadecanoyl-sn-glycerol 3-phosphate ⇌ PPi + CDP-1,2-dianteisoheptadecanoylglycerol  (cytosol)

72. anteisoheptadecanoyl-CDPdiacylglycerol:sn-glycerol-3-phosphate 3-phosphatidyltransferase (rxn10260), EC 2.7.8.5
   Glycerol-3-phosphate + CDP-1,2-dianteisoheptadecanoylglycerol → CMP + Dianteisoheptadecanoylphosphatidylglycerophosphate  (cytosol)

73. isotetradecanoyl-phosphatidate cytidylyltransferase (rxn10222), EC 2.7.7.41
   CTP + 1,2-diisotetradecanoyl-sn-glycerol 3-phosphate ⇌ PPi + CDP-1,2-diisotetradecanoylglycerol  (cytosol)

74. isotetradecanoyl-CDPdiacylglycerol:sn-glycerol-3-phosphate 3-phosphatidyltransferase (rxn10261), EC 2.7.8.5
   Glycerol-3-phosphate + CDP-1,2-diisotetradecanoylglycerol → CMP + Diisotetradecanoylphosphatidylglycerophosphate  (cytosol)

75. isopentadecanoyl-phosphatidate cytidylyltransferase (rxn10223), EC 2.7.7.41
   CTP + 1,2-diisopentadecanoyl-sn-glycerol 3-phosphate ⇌ PPi + CDP-1,2-diisopentadecanoylglycerol  (cytosol)

76. isopentadecanoyl-CDPdiacylglycerol:sn-glycerol-3-phosphate 3-phosphatidyltransferase (rxn10262), EC 2.7.8.5
   Glycerol-3-phosphate + CDP-1,2-diisopentadecanoylglycerol → CMP + Diisopentadecanoylphosphatidylglycerophosphate  (cytosol)

77. anteisopentadecanoyl-phosphatidate cytidylyltransferase (rxn10224), EC 2.7.7.41
   CTP + 1,2-dianteisopentadecanoyl-sn-glycerol 3-phosphate ⇌ PPi + CDP-1,2-dianteisopentadecanoylglycerol  (cytosol)

78. anteisopentadecanoyl-CDPdiacylglycerol:sn-glycerol-3-phosphate 3-phosphatidyltransferase (rxn10263), EC 2.7.8.5
   Glycerol-3-phosphate + CDP-1,2-dianteisopentadecanoylglycerol → CMP + Dianteisopentadecanoylphosphatidylglycerophosphate  (cytosol)

79. isohexadecanoyl-phosphatidate cytidylyltransferase (rxn10225), EC 2.7.7.41
   CTP + 1,2-diisohexadecanoyl-sn-glycerol 3-phosphate ⇌ PPi + CDP-1,2-diisohexadecanoylglycerol  (cytosol)

80. isohexadecanoyl-CDPdiacylglycerol:sn-glycerol-3-phosphate 3-phosphatidyltransferase (rxn10264), EC 2.7.8.5
   Glycerol-3-phosphate + CDP-1,2-diisohexadecanoylglycerol → CMP + Diisohexadecanoylphosphatidylglycerophosphate  (cytosol)

81. D-Glucose-6-phosphate ketol-isomerase (rxn00558), EC 5.3.1.9
   D-glucose-6-phosphate ⇌ D-fructose-6-phosphate  (cytosol)

82. Glycerophosphodiester glycerophosphohydrolase (rxn00622), EC 3.1.4.46
   H2O + Glycerophosphodiester → Alcohol + Glycerol-3-phosphate  (cytosol)

83. thiol-containing-reductant:hydroperoxide oxidoreductase (rxn12013), EC 1.11.1.15
   H2O + Alcohol + R-S-S-R → 2 RSH + ROOH  (cytosol)

84. thiol-containing-reductant:hydroperoxide oxidoreductase (rxn07199), EC 1.11.1.15
   2 RSH + ROOH ⇌ H2O + ROH + R-S-S-R  (cytosol)

85. G3POA_BS (rxn05269), EC 2.3.1.15
   Glycerol-3-phosphate + 0.1 Palmitoyl-CoA + 0.03 strcoa + 0.03 Myristoyl-CoA + 0.07 fa11coa + 0.17 fa12coa + 0.01 fa1coa + 0.2 fa3coa + 0.34 fa4coa + 0.05 fa6coa ⇌ CoA + 0.01 1ag3p_BS  (cytosol)

86. glycerol-3-phosphate O-acyltransferase (rxn10410), EC 2.3.1.15
   Glycerol-3-phosphate + 0.1 Palmitoyl-CoA + 0.03 strcoa + 0.03 Myristoyl-CoA + 0.07 Iso-C17:0 CoA + 0.17 Anteiso-C17:0 CoA + 0.01 Iso-C14:0 CoA + 0.2 Iso-C15:0 CoA + 0.34 Anteiso-C15:0 CoA + 0.05 Iso-C16:0 CoA ⇌ CoA + 0.01 1ag3p_BS  (cytosol)

87. glycerol-3-phosphate acyltransferase (C12:0) (rxn08546), EC 2.3.1.15
   Glycerol-3-phosphate + Dodecanoyl-ACP → ACP + 1-dodecanoyl-sn-glycerol 3-phosphate  (cytosol)

88. 1-tetradec-7-enoyl-sn-glycerol 3-phosphate O-acyltransferase (n-C14:1) (rxn08085), EC 2.3.1.51
   Tetradecenoyl-ACP + 1-tetradec-7-enoyl-sn-glycerol 3-phosphate ⇌ ACP + 1,2-ditetradec-7-enoyl-sn-glycerol 3-phosphate  (cytosol)

89. 1-octadec-7-enoyl-sn-glycerol 3-phosphate O-acyltransferase (n-C18:1) (rxn08089), EC 2.3.1.51
   Octadecenoyl-ACP + 1-octadec-11-enoyl-sn-glycerol 3-phosphate ⇌ ACP + 1,2-dioctadec-11-enoyl-sn-glycerol 3-phosphate  (cytosol)

90. glycerol-3-phosphate acyltransferase (C14:1) (rxn08548), EC 2.3.1.15
   Glycerol-3-phosphate + Tetradecenoyl-ACP ⇌ ACP + 1-tetradec-7-enoyl-sn-glycerol 3-phosphate  (cytosol)

91. glycerol-3-phosphate acyltransferase (C18:1) (rxn08552), EC 2.3.1.15
   Glycerol-3-phosphate + Octadecenoyl-ACP ⇌ ACP + 1-octadec-11-enoyl-sn-glycerol 3-phosphate  (cytosol)

92. Lysophospholipase L1 (2-acylglycerophosphotidate, n-C18:1) (periplasm) (rxn08802), EC 3.1.1.5
   H2O + 1-octadec-11-enoyl-sn-glycerol 3-phosphate → H+ + Glycerol-3-phosphate + octadecenoate  (cytosol)

93. glycerol-3-phosphate acyltransferase (C14:0) (rxn08547), EC 2.3.1.15
   Glycerol-3-phosphate + Myristoyl-ACP → ACP + 1-tetradecanoyl-sn-glycerol 3-phosphate  (cytosol)

94. 1-tetradecanoyl-sn-glycerol 3-phosphate O-acyltransferase (n-C14:0) (rxn08084), EC 2.3.1.51
   Myristoyl-ACP + 1-tetradecanoyl-sn-glycerol 3-phosphate → ACP + 1,2-ditetradecanoyl-sn-glycerol 3-phosphate  (cytosol)

95. Lysophospholipase L1 (2-acylglycerophosphotidate, n-C14:0) (periplasm) (rxn08797), EC 3.1.1.5
   H2O + 1-tetradecanoyl-sn-glycerol 3-phosphate → H+ + Glycerol-3-phosphate + Myristic acid  (cytosol)

96. glycerol-3-phosphate acyltransferase (C16:0) (rxn08549), EC 2.3.1.15
   Glycerol-3-phosphate + Palmitoyl-ACP → ACP + 1-hexadecanoyl-sn-glycerol 3-phosphate  (cytosol)

97. 1-hexadecanoyl-sn-glycerol 3-phosphate O-acyltransferase (n-C16:0) (rxn08086), EC 2.3.1.51
   Palmitoyl-ACP + 1-hexadecanoyl-sn-glycerol 3-phosphate → ACP + 1,2-dihexadecanoyl-sn-glycerol 3-phosphate  (cytosol)

98. Lysophospholipase L1 (2-acylglycerophosphotidate, n-C16:0) (periplasm) (rxn08799), EC 3.1.1.5
   H2O + 1-hexadecanoyl-sn-glycerol 3-phosphate → H+ + Glycerol-3-phosphate + Palmitate  (cytosol)

99. glycerol-3-phosphate acyltransferase (C16:1) (rxn08550), EC 2.3.1.15
   Glycerol-3-phosphate + Hexadecenoyl-ACP → ACP + 1-hexadec-9-enoyl-sn-glycerol 3-phosphate  (cytosol)

100. 1-hexadec-7-enoyl-sn-glycerol 3-phosphate O-acyltransferase (n-C16:1) (rxn08087), EC 2.3.1.51
   Hexadecenoyl-ACP + 1-hexadec-9-enoyl-sn-glycerol 3-phosphate → ACP + 1,2-dihexadec-9-enoyl-sn-glycerol 3-phosphate  (cytosol)

101. Lysophospholipase L1 (2-acylglycerophosphotidate, n-C16:1) (periplasm) (rxn08800), EC 3.1.1.5
   H2O + 1-hexadec-9-enoyl-sn-glycerol 3-phosphate → H+ + Glycerol-3-phosphate + hexadecenoate  (cytosol)

102. glycerol-3-phosphate acyltransferase (C18:0) (rxn08551), EC 2.3.1.15
   Glycerol-3-phosphate + Octadecanoyl-ACP → ACP + 1-octadecanoyl-sn-glycerol 3-phosphate  (cytosol)

103. 1-octadecanoyl-sn-glycerol 3-phosphate O-acyltransferase (n-C18:0) (rxn08088), EC 2.3.1.51
   Octadecanoyl-ACP + 1-octadecanoyl-sn-glycerol 3-phosphate → ACP + 1,2-dioctadecanoyl-sn-glycerol 3-phosphate  (cytosol)

104. Lysophospholipase L1 (2-acylglycerophosphotidate, n-C18:0) (periplasm) (rxn08801), EC 3.1.1.5
   H2O + 1-octadecanoyl-sn-glycerol 3-phosphate → H+ + Glycerol-3-phosphate + ocdca  (cytosol)

105. palmitoyl-glycerol-3-phosphate O-acyltransferase (rxn10202), EC 2.3.1.15
   Glycerol-3-phosphate + Palmitoyl-CoA → CoA + 1-hexadecanoyl-sn-glycerol 3-phosphate  (cytosol)

106. palmitoyl-1-acylglycerol-3-phosphate O-acyltransferase (rxn10211), EC 2.3.1.51
   Palmitoyl-CoA + 1-hexadecanoyl-sn-glycerol 3-phosphate → CoA + 1,2-dihexadecanoyl-sn-glycerol 3-phosphate  (cytosol)

107. myristoyl-glycerol-3-phosphate O-acyltransferase (rxn10203), EC 2.3.1.15
   Glycerol-3-phosphate + Myristoyl-CoA → CoA + 1-tetradecanoyl-sn-glycerol 3-phosphate  (cytosol)

108. myristoyl-1-acylglycerol-3-phosphate O-acyltransferase (rxn10212), EC 2.3.1.51
   Myristoyl-CoA + 1-tetradecanoyl-sn-glycerol 3-phosphate → CoA + 1,2-ditetradecanoyl-sn-glycerol 3-phosphate  (cytosol)

109. isoheptadecanoyl-glycerol-3-phosphate O-acyltransferase (rxn10205), EC 2.3.1.15
   Glycerol-3-phosphate + fa11coa → CoA + 1-isoheptadecanoyl-sn-glycerol 3-phosphate  (cytosol)

110. isoheptadecanoyl-1-acylglycerol-3-phosphate O-acyltransferase (rxn10214), EC 2.3.1.51
   fa11coa + 1-isoheptadecanoyl-sn-glycerol 3-phosphate → CoA + 1,2-diisoheptadecanoyl-sn-glycerol 3-phosphate  (cytosol)

111. anteisoheptadecanoyl-glycerol-3-phosphate O-acyltransferase (rxn10206), EC 2.3.1.15
   Glycerol-3-phosphate + fa12coa → CoA + 1-anteisoheptadecanoyl-sn-glycerol 3-phosphate  (cytosol)

112. anteisoheptadecanoyl-1-acylglycerol-3-phosphate O-acyltransferase (rxn10215), EC 2.3.1.51
   fa12coa + 1-anteisoheptadecanoyl-sn-glycerol 3-phosphate → CoA + 1,2-dianteisoheptadecanoyl-sn-glycerol 3-phosphate  (cytosol)

113. isotetradecanoyl-glycerol-3-phosphate O-acyltransferase (rxn10207), EC 2.3.1.15
   Glycerol-3-phosphate + fa1coa → CoA + 1-isotetradecanoyl-sn-glycerol 3-phosphate  (cytosol)

114. isotetradecanoyl-1-acylglycerol-3-phosphate O-acyltransferase (rxn10216), EC 2.3.1.51
   fa1coa + 1-isotetradecanoyl-sn-glycerol 3-phosphate → CoA + 1,2-diisotetradecanoyl-sn-glycerol 3-phosphate  (cytosol)

115. isopentadecanoyl-glycerol-3-phosphate O-acyltransferase (rxn10208), EC 2.3.1.15
   Glycerol-3-phosphate + fa3coa → CoA + 1-isopentadecanoyl-sn-glycerol 3-phosphate  (cytosol)

116. isopentadecanoyl-1-acylglycerol-3-phosphate O-acyltransferase (rxn10217), EC 2.3.1.51
   fa3coa + 1-isopentadecanoyl-sn-glycerol 3-phosphate → CoA + 1,2-diisopentadecanoyl-sn-glycerol 3-phosphate  (cytosol)

117. anteisopentadecanoyl-glycerol-3-phosphate O-acyltransferase (rxn10209), EC 2.3.1.15
   Glycerol-3-phosphate + fa4coa → CoA + 1-anteisopentadecanoyl-sn-glycerol 3-phosphate  (cytosol)

118. anteisopentadecanoyl-1-acylglycerol-3-phosphate O-acyltransferase (rxn10218), EC 2.3.1.51
   fa4coa + 1-anteisopentadecanoyl-sn-glycerol 3-phosphate → CoA + 1,2-dianteisopentadecanoyl-sn-glycerol 3-phosphate  (cytosol)

119. isohexadecanoyl-glycerol-3-phosphate O-acyltransferase (rxn10210), EC 2.3.1.15
   Glycerol-3-phosphate + fa6coa → CoA + 1-isohexadecanoyl-sn-glycerol 3-phosphate  (cytosol)

120. isohexadecanoyl-1-acylglycerol-3-phosphate O-acyltransferase (rxn10219), EC 2.3.1.51
   fa6coa + 1-isohexadecanoyl-sn-glycerol 3-phosphate → CoA + 1,2-diisohexadecanoyl-sn-glycerol 3-phosphate  (cytosol)

121. fatty-acid-CoA ligase (octadecanoate transport via vectoral Co-A coupling) (rxn08454), EC 6.2.1.3
   ATP + CoA + H+ + ocdca → PPi + AMP + strcoa  (cytosol)

122. stearoyl-1-acylglycerol-3-phosphate O-acyltransferase (rxn10213), EC 2.3.1.51
   strcoa + 1-octadecanoyl-sn-glycerol 3-phosphate → CoA + 1,2-dioctadecanoyl-sn-glycerol 3-phosphate  (cytosol)

123. fatty-acid-CoA ligase (hexadecenoate transport via vectoral Co-A coupling) (rxn08453), EC 6.2.1.3
   ATP + CoA + H+ + hexadecenoate → PPi + AMP + Hexadecenoyl-CoA  (cytosol)

124. fatty-acid-CoA ligase (octadecenoate transport via vectoral Co-A coupling) (rxn08455), EC 6.2.1.3
   ATP + CoA + H+ + octadecenoate → PPi + AMP + Octadecenoyl-CoA  (cytosol)

125. Lysophospholipase L1 (2-acylglycerophosphotidate, n-C14:1) (periplasm) (rxn08798), EC 3.1.1.5
   H2O + 1-tetradec-7-enoyl-sn-glycerol 3-phosphate → H+ + Glycerol-3-phosphate + tetradecenoate  (cytosol)

126. fatty-acid-CoA ligase (tetradecenoate transport via vectoral Co-A coupling) (rxn08451), EC 6.2.1.3
   ATP + CoA + H+ + tetradecenoate → PPi + AMP + Tetradecenoyl-CoA  (cytosol)

127. 1-tetradecanoyl-sn-glycerol 3-phosphate O-acyltransferase (n-C12:0) (rxn08083), EC 2.3.1.51
   Dodecanoyl-ACP + 1-dodecanoyl-sn-glycerol 3-phosphate → ACP + 1,2-didodecanoyl-sn-glycerol 3-phosphate  (cytosol)

128. Lysophospholipase L1 (2-acylglycerophosphotidate, n-C12:0) (periplasm) (rxn08796), EC 3.1.1.5
   H2O + 1-dodecanoyl-sn-glycerol 3-phosphate → H+ + Glycerol-3-phosphate + ddca  (cytosol)

129. fatty-acid-CoA ligase (dodecanoate transport via vectoral Co-A coupling) (rxn08449), EC 6.2.1.3
   ATP + CoA + H+ + ddca → PPi + AMP + Lauroyl-CoA  (cytosol)

130. Glycerone phosphate phosphohydrolase (alkaline optimum) (rxn00743), EC 3.1.3.1
   H2O + Glycerone-phosphate → Phosphate + H+ + Glycerone  (cytosol)

131. Dethiobiotin:sulfur sulfurtransferase (rxn00796), EC 2.8.1.6
   2 S + Dethiobiotin → BIOT + H2S  (cytosol)

132. Biotin:apo-[acetyl-CoA:carbondioxide ligase (ADP-forming)] ligase (rxn06726), EC 6.3.4.15
   ATP + H+ + BIOT + Apo-[acetyl-CoA carboxylase] → PPi + AMP + Holo-[acetyl-CoA carboxylase]  (cytosol)

133. D-Galactose:NAD+ 1-oxidoreductase (rxn00809), EC 1.1.1.21
   NADH + Dulcose → NAD + 3 H+ + Galactose  (cytosol)

134. aldose-1-epimerase (rxn08582), EC 5.1.3.3
   beta D-Galactose ⇌ Galactose  (cytosol)

135. D-Galactose:NADP+ 1-oxidoreductase (rxn00811), EC 1.1.1.21
   NADPH + Dulcose → NADP + 3 H+ + Galactose  (cytosol)

136. sn-Glycero-3-phospho-1-inositol glycerophosphohydrolase (rxn00889), EC 3.1.4.44, 3.1.4.46
   H2O + sn-glycero-3-Phospho-1-inositol → Glycerol-3-phosphate + L-Inositol  (cytosol)

137. S-(5-deoxy-D-ribos-5-yl)-L-homocysteine homocysteine-lyase (rxn00955), EC 4.4.1.21
   H2O + S-Ribosylhomocysteine → D-Ribose + Homocysteine  (cytosol)

138. Lactose 6-phosphate galactohydrolase (rxn01228), EC 3.2.1.23
   H2O + Lactose-6-phosphate → Phosphate + H+ + LACT  (cytosol)

139. Lactose galactohydrolase (rxn00816), EC 3.2.1.108, 3.2.1.23
   H2O + LACT → D-Glucose + Galactose  (cytosol)

140. Amylomaltase (maltohexaose) (rxn08129), EC 2.4.1.25
   Maltose + Maltohexaose ⇌ D-Glucose + Maltoheptaose  (cytosol)

141. Glucokinase (rxn09502), EC 2.7.1.2
   ATP + D-Glucose → ADP + beta-D-Glucose 6-phosphate  (cytosol)

142. beta-glucosidase (methyl-alpha-D-glucoside) (rxn09978), EC 3.2.1.21
   H2O + alpha-Methyl-D-glucoside ⇌ D-Glucose + Methanol  (cytosol)

143. beta-glucosidase (rxn09979), EC 3.2.1.21
   H2O + beta-Methylglucoside ⇌ D-Glucose + Methanol  (cytosol)

144. Isomaltose 6-alpha-D-glucanohydrolase (rxn01259), EC 3.2.1.10
   H2O + Brachiose → 2 D-Glucose  (cytosol)

145. Pyrimidine-nucleoside:orthophosphate alpha-D-ribosyltransferase (rxn01650), EC 2.4.2.2
   Phosphate + N-D-Ribosylpyrimidine ⇌ Pyrimidine + Ribose 1-phosphate  (cytosol)

146. Purine nucleoside:orthophosphate ribosyltransferase (rxn01684), EC 2.4.2.1
   Phosphate + H+ + Nebularine ⇌ Purine + Ribose 1-phosphate  (cytosol)

147. O-Succinyl-L-homoserine succinate-lyase (adding cysteine) (rxn01816), EC 2.5.1.48, 4.2.99.9
   Succinate + Cystathionine ⇌ L-Cysteine + O-Succinyl-L-homoserine  (cytosol)

148. Lactaldehyde:NAD+ 1-oxidoreductase (rxn01835), EC 1.1.1.21
   NADH + H+ + 2-Oxopropanal → NAD + Lactaldehyde  (cytosol)

149. Propane-1,2-diol:NAD+ 1-oxidoreductase (rxn01879), EC 1.1.1.21
   NADPH + H+ + Lactaldehyde → NADP + 1,2-Propanediol  (cytosol)

150. 5alpha-cholestan-3-one:NADP+ delta7-oxidoreductase (rxn01901), EC 1.3.1.22
   NADPH + H+ + Cholestenone → NADP + 5alpha-Cholestan-3-one  (cytosol)

151. (R)-10-Hydroxystearate 10-hydro-lyase (rxn02023), EC 4.2.1.53
   H2O + Oleate → (R)-10-Hydroxystearate  (cytosol)

152. D-O-Phosphoserine phosphohydrolase (rxn02046), EC 3.1.3.3
   H2O + D-O-Phosphoserine → Phosphate + H+ + D-Serine  (cytosol)

153. dTDPglucose 4-epimerase (rxn02138), EC 5.1.3.2
   dTDPglucose ⇌ dTDP-galactose  (cytosol)

154. 3'-Ribonucleotide phosphohydrolase (rxn02195), EC 3.1.3.6
   H2O + 3'-Ribonucleotide → Phosphate + H+ + Ribonucleoside  (cytosol)

155. Nucleoside-2',3'-cyclic-phosphate 3'-nucleotidohydrolase (rxn02454), EC 3.1.4.16
   H2O + 2',3'-Cyclic nucleotide → Nucleoside 3'-phosphate  (cytosol)

156. Galactosylglycerol galactohydrolase (rxn02581), EC 3.2.1.23
   H2O + Galactosylglycerol → Glycerol + Galactose  (cytosol)

157. Digalactosylceramide galactohydrolase (rxn02822), EC 3.2.1.22
   H2O + Digalactosylceramide → Galactose + Cerebroside  (cytosol)

158. N-Acetylmuramoyl-Ala amidohydrolase (rxn02875), EC 3.5.1.28
   H2O + N-Acetylmuramoyl-Ala ⇌ L-Alanine + N-Acetyl-D-muramoate  (cytosol)

159. N-Acetylmuramoyl-Ala amidohydrolase (rxn14346), EC 3.5.1.28
   H2O + N-Acetylmuramoyl-Ala ⇌ L-Alanine + N-Acetylmuramate  (cytosol)

160. Trihexosylceramide N-acetylhexosaminohydrolase (rxn02922), EC 3.2.1.52
   H2O + Globoside → N-Acetyl-D-chondrosamine + Trihexosylceramide  (cytosol)

161. 3-Phospho-D-erythronate hydro-lyase (rxn02936), EC 4.2.1.11
   3-Phospho-D-erythronate ⇌ H2O + Phosphoenol-4-deoxy-3-tetrulosonate  (cytosol)

162. Glycodeoxycholate amidohydrolase (rxn03094), EC 3.5.1.24
   H2O + Glycodeoxycholate ⇌ Glycine + Deoxycholate  (cytosol)

163. Taurodeoxycholate amidohydrolase (rxn03095), EC 3.5.1.24
   H2O + Taurodeoxycholate ⇌ Taurine + Deoxycholate  (cytosol)

164. 1-(1-Alkenyl)-sn-glycero-3-phosphocholine acylhydrolase (rxn03102), EC 3.1.1.5
   H2O + 1-Alkenylglycerophosphocholine → H+ + Glycerophosphocholine + Alkenate  (cytosol)

165. ATP:L-methione S-adenosyltransferase (rxn03264), EC 2.5.1.6
   H2O + ATP + Selenomethionine ⇌ Phosphate + PPi + Se-Adenosylselenomethionine  (cytosol)

166. dTDP-6-deoxy-L-mannose:NADP+ 4-oxidoreductase (rxn03269), EC 1.1.1.133
   NADPH + H+ + GDP-4-oxo-L-rhamnose → NADP + GDP-L-rhamnose  (cytosol)

167. rxn03282, EC 1.1.1.1
   NAD + 5beta-Cholestane-3alpha,7alpha,26-triol ⇌ NADH + H+ + 3alpha,7alpha-Dihydroxy-5beta-cholestan-26-al  (cytosol)

168. Undecaprenyl-diphospho-N-acetylmuramoyl-(N-acetylglucosamine)- (rxn03409), EC 6.3.1.2
   ATP + NH3 + Undecaprenyl-diphospho-N-acetylmuramoyl--N-acetylglucosamine-L-ala-D-glu-meso-2-6-diaminopimeloyl-D-ala-D-ala → ADP + Phosphate + H+ + Undecaprenyl-diphospho-N-acetylmuramoyl-(N-acetylglucosamine)-L-alanyl-D-glutaminyl-meso-2,6-diaminopimeloyl-D-alanyl-D-alanine  (cytosol)

169. Gal-beta1->3GalNAc-beta1->4Gal-beta1->4Glc-beta1->1'Cer (rxn03462), EC 3.2.1.23
   H2O + GA1 → Galactose + GA2  (cytosol)

170. beta-D-Galactosyl-1,4-beta-D-glucosylceramide (rxn02495), EC 3.2.1.52
   H2O + GA2 → N-Acetyl-D-chondrosamine + LacCer  (cytosol)

171. Acylneuraminyl hydrolase (rxn03465), EC 3.2.1.18
   H2O + GQ1 → Neu5Ac + GT1b  (cytosol)

172. rxn03467, EC 3.2.1.18
   H2O + GT1b → Neu5Ac + GD1b  (cytosol)

173. rxn03548, EC 1.1.1.1
   trans-3-Chloro-2-propene-1-ol → 2 H+ + 3-Chloroallyl aldehyde  (cytosol)

174. rxn03549, EC 1.1.1.1
   cis-3-Chloro-2-propene-1-ol → 2 H+ + 3-Chloroallyl aldehyde  (cytosol)

175. trans-hexaprenyltranstransferase (rxn03891), EC 2.5.1.30
   Isopentenyldiphosphate + all-trans-Hexaprenyl diphosphate → PPi + all-trans-Heptaprenyl diphosphate  (cytosol)

176. rxn12008, EC 2.5.1.-
   Isopentenyldiphosphate + all-trans-Heptaprenyl diphosphate → PPi + Farnesylfarnesylgeraniol  (cytosol)

177. (E)-octaprenyl-diphosphate:isopentenyl-diphosphate (rxn05028), EC 2.5.1.11
   Isopentenyldiphosphate + Farnesylfarnesylgeraniol → PPi + Solanesyl diphosphate  (cytosol)

178. (E)-nonaprenyl-diphosphate:isopentenyl-diphosphatenonaprenyltranstransferase (rxn14012), EC 2.5.1.-
   Isopentenyldiphosphate + Solanesyl diphosphate → PPi + all trans Decaprenyl diphosphate  (cytosol)

179. di-trans,poly-cis-decaprenyl-diphosphate:isopentenyl-diphosphate (rxn05030), EC 2.5.1.31
   Isopentenyldiphosphate + all trans Decaprenyl diphosphate → PPi + Bactoprenyl diphosphate  (cytosol)

180. murein polymerizing transglycosylase 2 (three linked units) (rxn08958)
   Undecaprenyl-diphospho-N-acetylmuramoyl--N-acetylglucosamine-L-ala-D-glu-meso-2-6-diaminopimeloyl-D-ala-D-ala + two linked disacharide pentapeptide murein units (uncrosslinked, middle of chain) ⇌ Bactoprenyl diphosphate + three linked disacharide pentapeptide murein units (uncrosslinked, middle of chain)  (cytosol)

181. murein crosslinking transpeptidase 1A:(A2pm->D-ala) (periplasm) (rxn08889)
   three linked disacharide pentapeptide murein units (uncrosslinked, middle of chain) ⇌ 2 D-Alanine + three disacharide linked murein units (pentapeptide crosslinked tetrapeptide (A2pm->D-ala) tetrapeptide corsslinked tetrapeptide (A2pm->D-ala)) (middle of chain)  (cytosol)

182. murein D,D-carboxypeptidase (murein5px4p) (periplasm) (rxn08890), EC 3.4.16.4
   H2O + two disacharide linked murein units, pentapeptide crosslinked tetrapeptide (A2pm->D-ala) (middle of chain) ⇌ D-Alanine + two disacharide linked murein units, tetrapeptide corsslinked tetrapeptide (A2pm->D-ala) (middle of chain)  (cytosol)

183. murein D,D-carboxypeptidase (murein5px4px4p) (periplasm) (rxn08891), EC 3.4.16.4
   H2O + three disacharide linked murein units (pentapeptide crosslinked tetrapeptide (A2pm->D-ala) tetrapeptide corsslinked tetrapeptide (A2pm->D-ala)) (middle of chain) ⇌ D-Alanine + three disacharide linked murein units (tetrapeptide crosslinked tetrapeptide (A2pm->D-ala) & tetrapeptide corsslinked tetrapeptide (A2pm->D-ala)) (middle of chain)  (cytosol)

184. murein D,D-carboxypeptidase (murein5p5p) (periplasm) (rxn08892), EC 3.4.16.4
   H2O + two linked disacharide pentapeptide murein units (uncrosslinked, middle of chain) ⇌ D-Alanine + two linked disacharide pentapeptide and tetrapeptide murein units (uncrosslinked, middle of chain)  (cytosol)

185. murein D,D-carboxypeptidase (murein5p4p) (periplasm) (rxn08893), EC 3.4.16.4
   H2O + two linked disacharide pentapeptide and tetrapeptide murein units (uncrosslinked, middle of chain) ⇌ D-Alanine + two linked disacharide tetrapeptide murein units (uncrosslinked, middle of chain)  (cytosol)

186. murein D,D-carboxypeptidase (murein5p3p) (periplasm) (rxn08894), EC 3.4.16.4
   H2O + two linked disacharide pentapeptide and tripeptide murein units (uncrosslinked, middle of chain) ⇌ D-Alanine + two linked disacharide tetrapeptide and tripeptide murein units (uncrosslinked, middle of chain)  (cytosol)

187. murein L,D-carboxypeptidase (murein4p4p) (periplasm) (rxn08927), EC 3.4.17.13
   H2O + two linked disacharide tetrapeptide murein units (uncrosslinked, middle of chain) ⇌ D-Alanine + two linked disacharide tetrapeptide and tripeptide murein units (uncrosslinked, middle of chain)  (cytosol)

188. murein L,D-carboxypeptidase (murein4p3p) (periplasm) (rxn08929), EC 3.4.17.13
   H2O + two linked disacharide tetrapeptide and tripeptide murein units (uncrosslinked, middle of chain) ⇌ D-Alanine + two linked disacharide tripeptide murein units (uncrosslinked, middle of chain)  (cytosol)